Result_E_coli_K12_iJO1366 (ankueken/SCC): Exchange and demand reactions
Organism: Escherichia coli str. K-12 substr. MG1655
304 reactions.

Boundary reactions, cytosol, leaves the system: p-Cresol; 5'-deoxyribose; Aminoacetaldehyde; S-Adenosyl-4-methylthio-2-oxobutanoate; (2R,4S)-2-methyl-2,3,3,4-tetrahydroxytetrahydrofuran; Oxamate.
Boundary reactions, extracellular space, both ways: (R)-Propane-1,2-diol; (S)-Propane-1,2-diol; 1,4-alpha-D-glucan; 1,5-Diaminopentane; 2',3'-Cyclic AMP; 2',3'-Cyclic CMP; 2',3'-Cyclic GMP; 2',3'-Cyclic UMP; 2,3-diaminopropionate; meso-2,6-Diaminoheptanedioate; 2-Dehydro-3-deoxy-D-gluconate; 3,4-Dihydroxyphenylacetaldehyde; 3'-AMP; 3'-cmp; 3'-GMP; 3-hydroxycinnamic acid; 3-Hydroxypropanoate; 3-(3-hydroxy-phenyl)propionate; 3'-UMP; 4-Aminobutanoate; 4-Hydroxyphenylacetaldehyde; 5-Dehydro-D-gluconate; 5-Methylthio-D-ribose; L-alanine-D-glutamate; L-alanine-D-glutamate-meso-2,6-diaminoheptanedioate; L-alanine-D-glutamate-meso-2,6-diaminoheptanedioate-D-alanine; L-alanine-L-glutamate; Acetate; Acetoacetate; Acetaldehyde; N-Acetyl-D-galactosamine; N-Acetyl-D-galactosamine 1-phosphate; N-Acetyl-D-glucosamine; N-Acetyl-D-glucosamine 1-phosphate; N-Acetyl-D-mannosamine; N-Acetylmuramate; N-Acetylneuraminate; 4-Amino-4-deoxy-L-arabinose modified core oligosaccharide lipid A; O-Acetyl-L-serine; Adenine; Adenosine; Adenosylcobalamin; Agmatine; 2-Oxoglutarate; beta-Alanine; D-Alanine; L-Alanine; D-Alanyl-D-alanine; D-Allose; Allantoin; AMP; N-Acetyl-D-glucosamine(anhydrous)N-Acetylmuramic acid; L-Arabinose; aerobactin minus Fe3; Aerobactin; L-Arginine; L-Ascorbate; L-Asparagine; L-Aspartate; Biotin; Butyrate (n-C4:0); butanesulfonate; Calcium; Cob(I)alamin; Cys-Gly; Choline; N,N'-diacetylchitobiose; Citrate; Chloride; CMP; CO2; Co2+; core oligosaccharide lipid A; core oligosaccharide lipid A diphosphate; coprogen; coprogen unloaded (no Fe(III)); Cytosine; Cu+; Cu2+; Hydrogen cyanide; Cyanate; D-Cysteine; L-Cysteine; Cytidine; Deoxyadenosine; dAMP; Decanoate (n-C10:0); dCMP; Deoxycytidine; Dodecanoate (n-C12:0); dGMP; Deoxyguanosine; Dihydroxyacetone; dIMP; Deoxyinosine; Dimethyl sulfide; Dimethyl sulfoxide; Dopamine; dTMP; dUMP; Deoxyuridine; (enterobacterial common antigen)x4 core oligosaccharide lipid A; phosphoethanolamine KDO(2)-lipid (A); Enterochelin; Ethanolamine; ethanesulfonate; Ethanol; D-Fructose 6-phosphate; Formaldehyde; Fe2+; Fe3+; Fe(III)dicitrate; ferric 2,3-dihydroxybenzoylserine; Fe(III)hydroxamate; Fe(III)hydoxamate, unloaded; Ferrichrome; Ferrichrome minus Fe(III); Fe-enterobactin; ferroxamine; ferroxamine minus Fe(3); Formate; D-Fructose; fructoselysine; D-Fructuronate; L-Fucose; Fumarate; D-Glucose 1-phosphate; sn-Glycero-3-phosphocholine; sn-Glycero-3-phosphoethanolamine; Glycerophosphoglycerol; sn-Glycero-3-phospho-1-inositol; Glycerophosphoserine; D-Glucose 6-phosphate; D-Galactose; beta D-Galactose; alpha-D-Galactose 1-phosphate; D-Galactarate; D-Galactonate; L-Galactonate; Galactitol; D-Galacturonate; D-Glucosamine; D-Glucosamine 6-phosphate; GDP; D-Glucose; D-Gluconate; D-Glucarate; D-Glucuronate; D-Glucuronate 1-phosphate; L-Glutamine.
Boundary reactions, extracellular space, both ways: L-Glutamate; Glycine; D-Glyceraldehyde; Glycerol; (R)-Glycerate; Glycerol 2-phosphate; Glycerol 3-phosphate; Glycolate; GMP; Guanosine; Reduced glutathione; GTP; Guanine; H+; H2; H2O; Hydrogen peroxide; Hydrogen sulfide; hepta-acylated core oligosaccharide lipid A (E. coli); hepta-acylated KDO(2)-lipid (A); Hexadecanoate (n-C16:0); Hexadecenoate (n-C16:1); L-Histidine; L-Homoserine; Hexanoate (n-C6:0); Hypoxanthine; L-Idonate; L-Isoleucine; IMP; Indole; myo-Inositol; Inosine; Isethionic acid; potassium; KDO(2)-lipid IV(A); D-Lactate; L-Lactate; Lactose; L-Leucine; KDO(2)-lipid (A); cold adapted KDO(2)-lipid (A); Lipoate; L-Lysine; L-Lyxose; D-Malate; L-Malate; Maltose; Maltohexaose; Maltopentaose; Maltotriose; Maltotetraose; D-Mannose; D-Mannose 6-phosphate; 2(alpha-D-Mannosyl)-D-glycerate; Melibiose; Methanol; L-Methionine; L-methionine-R-sulfoxide; L-Methionine Sulfoxide; magnesium; myo-Inositol hexakisphosphate; S-Methyl-L-methionine; Mn2+; D-Mannitol; Molybdate; methanesulfonate; Nitrous oxide; Nicotinate; Ammonium; nickel; NMN; Nitric oxide; Nitrite; Nitrate; O2; octadecanoate (n-C18:0); octadecenoate (n-C18:1); octanoate (n-C8:0); Ornithine; Orotate; Phenylacetaldehyde; Phenethylamine; L-Phenylalanine; Protoheme; Phosphate; (R)-Pantothenate; Propionate (n-C3:0); Propanal; Phenylpropanoate; Phosphonate; L-Proline; L-Prolinylglycine; psicoselysine; O-Phospho-L-serine; Putrescine; Pyridoxamine; Pyridoxal; Pyridoxine; Pyruvate; Quinate; alpha-D-Ribose 5-phosphate; D-Ribose; L-Rhamnose; D-Sorbitol; D-Serine; L-Serine; Shikimate; Sulfite; Sulfate; Spermidine; Succinate; Sucrose; sulfoacetate; D-tartrate; L-tartrate; Taurine; Thiocyanate; Thiamin; L-Threonine; L-Threonine O-3-phosphate; Thymine; Thymidine; trimethylamine; Trimethylamine N-oxide; Trehalose; L-Tryptophan; Thiosulfate; tetradecanoate (n-C14:0); tetradecenoate (n-C14:1); Tyramine; L-Tyrosine; Phosphotyrosine; UDP-N-acetyl-D-glucosamine; UDP-N-acetyl-D-galactosamine; UDPglucose; UDPgalactose; UDP-D-glucuronate; UMP; Uracil; Urea; Uridine; L-Valine; Xanthine; Xanthosine 5'-phosphate; Xanthosine; D-Xylose; L-Xylulose; Zinc.